Retinol metabolism in Homo sapiens
Subsystem of blankName (saracardoso/Metabolic_Models), a genome-scale metabolic model of Homo sapiens. It holds 63 reactions and 99 genes.

reaction | equation | compartment | EC | gene rule | PMID
MAR06632 | NADP+ + retinol -> H+ + NADPH + retinal | endoplasmic reticulum | 1.1.1.300 | RDH11 or DHRS9 or RDH8 or RDH10 or RDH12 or DHRS3 | - Closed in the default model.
MAR06647 | H2O + NAD+ + retinal -> 2 H+ + NADH + retinoate | endoplasmic reticulum | 1.2.1.36 | ALDH1A2 or ALDH1A1 | - Closed in the default model.
MAR06658 | H+ + NADPH + O2 + retinoate -> 18-hydroxy-all-trans-retinoate + H2O + NADP+ | endoplasmic reticulum | 1.14.14.1 | CYP3A43 or CYP2D6 or CYP3A5 or CYP2C18 or CYP2E1 or CYP2J2 or CYP19A1 or CYP1B1 or CYP2C9 or CYP2C8 or CYP1A1 or CYP1A2 or CYP4B1 or CYP2U1 or CYP3A4 or CYP3A7 or CYP2C19 or CYP2S1 or CYP4F11 or CYP4Z1 or CYP4F12 or CYP4X1 or CYP4F8 or CYP2B6 or CYP2F1 or CYP2A13 or CYP2A7 or CYP2A6 | 12091498, 10823918
MAR06660 | 9-cis-retinoate <-> retinoate | endoplasmic reticulum | - | - | 9647871
MAR06662 | 13-cis-retinoate <-> retinoate | endoplasmic reticulum | - | - | 9647871
MAR06674 | 13-cis-retinal + H2O + NAD+ <-> 2 H+ + NADH + retinoate | endoplasmic reticulum | 1.2.1.36 | ALDH1A2 or ALDH1A1 | 10559215
MAR06701 | H+ + NADPH + O2 + retinoate -> 4-hydroxy-all-trans-retinoate + H2O + NADP+ | endoplasmic reticulum | 1.14.-.- | CYP26A1 | -
MAR06703 | 4-hydroxy-all-trans-retinoate + H+ + NADPH + O2 -> 4-oxo-all-trans-retinoate + 2 H2O + NADP+ | endoplasmic reticulum | 1.14.-.- | CYP26B1 | -
MAR08713 | retinoate + UDP-glucuronate -> retinoyl-glucuronide + UDP | endoplasmic reticulum | 2.4.1.17 | UGT1A1 or UGT1A8 or UGT1A10 | -
MAR06649 | H+ + NADPH + O2 + retinal -> 4-OH-retinal + H2O + NADP+ | endoplasmic reticulum | 1.14.14.1 | CYP1A2 | 9647871
MAR06650 | retinal -> 9-cis-retinal | endoplasmic reticulum | - | RBP2 or RBP1 | 9647871 Closed in the default model.
MAR06652 | 9-cis-retinal + H2O + NAD+ <-> 9-cis-retinoate + 2 H+ + NADH | endoplasmic reticulum | 1.2.1.36 | ALDH1A2 or ALDH1A1 | 11007799, 11279029, 10559215
MAR06665 | 9-cis-retinoate + NADPH + O2 -> 4-oxo-9-cis-retinoate + H+ + H2O + NADP+ | endoplasmic reticulum | 1.14.-.- | CYP26B1 | 12091498, 10823918
MAR06669 | 4-oxo-9-cis-retinoate + UDP-glucuronate -> 4-oxo-9-cis-retinoyl-beta-glucuronide + UDP | endoplasmic reticulum | 2.4.1.17 | UGT2B10 or UGT2A3 or UGT2B28 or UGT3A1 or UGT2B4 or UGT1A6 or UGT3A2 or UGT2B7 or UGT2A1 or UGT2B15 or UGT2B17 or UGT2B11 or UGT1A5 or UGT1A9 or UGT1A1 or UGT1A8 or UGT1A10 or UGT1A3 or UGT1A7 or UGT1A4 | 8295481
MAR06654 | 9-cis-retinal + H+ + NADPH + O2 -> 4-OH-9-cis-retinal + H2O + NADP+ | endoplasmic reticulum | 1.14.14.1 | CYP1A2 | 9647871
MAR06656 | 4-OH-9-cis-retinal + H+ + NADPH + O2 -> 4-oxo-9-cis-retinal + 2 H2O + NADP+ | endoplasmic reticulum | 1.14.14.1 | CYP1A2 | -
MAR06633 | NAD+ + retinol -> H+ + NADH + retinal | endoplasmic reticulum | 1.1.1.1, 1.1.1.105 | HSD17B6 or RDH5 or ADHFE1 or SDR16C5 or ADH6 or ADH1A or ADH7 or ADH1B or ADH5 or ADH4 or ADH1C | -
MAR06636 | H2O + retinyl-ester -> H+ + retinol + fatty acid pool | cytosol | 3.1.1.1, 3.1.1.3 | PNPLA4 or LIPE or PNPLA3 or LIPG or AADAC or DAGLA or RBP4 or CES5A or DAGLB or LIPC or CEL or CES3 or CES2 or PNLIP or PNPLA2 or LIPF or PNLIPRP1 or CES1 or PNLIPRP3 or PNLIPRP2 | - Closed in the default model.
MAR06630 | NADP+ + retinol -> H+ + NADPH + retinal | cytosol | 1.1.1.300 | RDH11 or DHRS9 or RDH8 or RDH10 or RDH12 or DHRS3 | - Closed in the default model.
MAR06646 | H2O + NAD+ + retinal -> 2 H+ + NADH + retinoate | cytosol | 1.2.1.36 | ALDH1A2 or ALDH1A1 | - Closed in the default model.
MAR06657 | H+ + NADPH + O2 + retinoate -> 18-hydroxy-all-trans-retinoate + H2O + NADP+ | cytosol | 1.14.14.1 | CYP3A43 or CYP2D6 or CYP3A5 or CYP2C18 or CYP2E1 or CYP2J2 or CYP19A1 or CYP1B1 or CYP2C9 or CYP2C8 or CYP1A1 or CYP1A2 or CYP4B1 or CYP2U1 or CYP3A4 or CYP3A7 or CYP2C19 or CYP2S1 or CYP4F11 or CYP4Z1 or CYP4F12 or CYP4X1 or CYP4F8 or CYP2B6 or CYP2F1 or CYP2A13 or CYP2A7 or CYP2A6 | 12091498, 10823918
MAR06659 | 9-cis-retinoate <-> retinoate | cytosol | - | - | 9647871
MAR06661 | 13-cis-retinoate <-> retinoate | cytosol | - | GSTM1 | 9647871
MAR06700 | H+ + NADPH + O2 + retinoate -> 4-hydroxy-all-trans-retinoate + H2O + NADP+ | cytosol | 1.14.-.- | CYP26A1 | -
MAR06702 | 4-hydroxy-all-trans-retinoate + H+ + NADPH + O2 -> 4-oxo-all-trans-retinoate + 2 H2O + NADP+ | cytosol | 1.14.-.- | CYP26B1 | -
MAR08698 | 2 H+ + NADPH + retinoate -> H2O + NADP+ + retinal | cytosol | - | - | - Closed in the default model.
MAR06648 | H+ + NADPH + O2 + retinal -> 4-OH-retinal + H2O + NADP+ | cytosol | 1.14.14.1 | CYP1A2 | 9647871
MAR06651 | retinal -> 11-cis-retinal | cytosol | - | RBP2 or RBP1 | -
MAR06638 | 11-cis-retinal + H+ + NADH -> 11-cis-retinol + NAD+ | cytosol | 1.1.1.105 | HSD17B6 or RDH5 or RDH16 or RLBP1 or DHRS4 or SDR16C5 or DHRS4L2 or RBP3 | - Closed in the default model.
MAR08711 | 11-cis-retinol <-> retinol | cytosol | - | - | -
MAR06631 | NAD+ + retinol -> H+ + NADH + retinal | cytosol | 1.1.1.1, 1.1.1.105 | HSD17B6 or RDH5 or ADHFE1 or SDR16C5 or ADH6 or ADH1A or ADH7 or ADH1B or ADH5 or ADH4 or ADH1C | - Closed in the default model.
MAR06672 | 13-cis-retinal <-> retinal | cytosol | - | - | 9647871
MAR06690 | APE + H+ + H2O <-> PE-LD pool + retinal | cytosol | - | - | -
MAR06691 | A2PE-H2 + H2O <-> APE + H+ + retinal | cytosol | - | - | -
MAR06634 | NADPH + O2 + retinol -> 4-oxoretinol + H+ + H2O + NADP+ | cytosol | 1.14.-.- | CYP26A1 | -
MAR06641 | H+ + NADPH + O2 + retinol -> 4-hydroxyvitamin A1 + H2O + NADP+ | cytosol | 1.14.-.- | CYP26B1 | 9581846
MAR06643 | retinol -> 9-cis-retinol | cytosol | - | RBP2 or RBP1 | -
MAR06645 | retinol -> 13-cis-retinol | cytosol | - | RBP2 or RBP1 | -
MAR08710 | 13-cis-retinal + H+ + NADH <-> 13-cis-retinol + NAD+ | cytosol | 1.1.1.315 | RDH5 | -
MAR08709 | 11-cis-retinal + H+ + NADPH -> 11-cis-retinol + NADP+ | cytosol | 1.1.1.105 | HSD17B6 or RDH5 or RDH16 or RLBP1 or DHRS4 or SDR16C5 or DHRS4L2 or RBP3 | - Closed in the default model.
MAR08700 | H+ + NADPH + O2 + retinoate -> 4-hydroxyretinoic acid + H2O + NADP+ | cytosol | - | CYP2J2 or CYP2C9 or CYP2C8 | - Closed in the default model.
MAR06637 | H2O + retinyl-ester -> 11-cis-retinol + H+ + fatty acid pool | cytosol | 3.1.1.64 | RPE65 | - Closed in the default model.
MAR06642 | H+ + NADPH + O2 + retinol -> 4-hydroxyvitamin A1 + H2O + NADP+ | endoplasmic reticulum | 1.14.-.- | CYP26B1 | 9581846
MAR06644 | 9-cis-retinal + H+ + NADH -> 9-cis-retinol + NAD+ | cytosol | 1.1.1.105 | HSD17B6 or RDH5 or RDH16 or RLBP1 or DHRS4 or SDR16C5 or DHRS4L2 or RBP3 | - Closed in the default model.
MAR06653 | 9-cis-retinal + H+ + NADPH + O2 -> 4-OH-9-cis-retinal + H2O + NADP+ | cytosol | 1.14.14.1 | CYP1A2 | 9647871 Closed in the default model.
MAR06655 | 4-OH-9-cis-retinal + H+ + NADPH + O2 -> 4-oxo-9-cis-retinal + 2 H2O + NADP+ | cytosol | 1.14.14.1 | CYP1A2 | -
MAR06664 | 9-cis-retinoate + NADPH + O2 -> 4-oxo-9-cis-retinoate + H+ + H2O + NADP+ | cytosol | 1.14.-.- | CYP26B1 | 12091498, 10823918
MAR06668 | 4-oxo-9-cis-retinoate + UDP-glucuronate <-> 4-oxo-9-cis-retinoyl-beta-glucuronide + UDP | cytosol | 2.4.1.17 | UGT2B10 or UGT2A3 or UGT2B28 or UGT3A1 or UGT2B4 or UGT1A6 or UGT3A2 or UGT2B7 or UGT2A1 or UGT2B15 or UGT2B17 or UGT2B11 or UGT1A5 or UGT1A9 or UGT1A1 or UGT1A8 or UGT1A10 or UGT1A3 or UGT1A7 or UGT1A4 | 8295481
MAR06673 | 13-cis-retinal -> retinal | endoplasmic reticulum | - | - | 9647871 Closed in the default model.
MAR06675 | 13-cis-retinal + H2O + NAD+ -> 13-cis-retinoate + 2 H+ + NADH | cytosol | 1.2.1.36 | ALDH1A2 or ALDH1A1 | 10559215, 11007799 Closed in the default model.
MAR06679 | 13-cis-retinoate + UDP-glucuronate -> 13-cis-retinoyl-glucuronide + UDP | cytosol | 2.4.1.17 | UGT2B10 or UGT2A3 or UGT2B28 or UGT3A1 or UGT2B4 or UGT1A6 or UGT3A2 or UGT2B7 or UGT2A1 or UGT2B15 or UGT2B17 or UGT2B11 or UGT1A5 or UGT1A9 or UGT1A1 or UGT1A8 or UGT1A10 or UGT1A3 or UGT1A7 or UGT1A4 | 10702251
MAR06687 | 13-cis-retinoate + H+ + NADPH + O2 -> 5,8-epoxy-13-cis-retinoate + H2O + NADP+ | cytosol | 1.14.-.- | CYP26B1 | 11221542
MAR06676 | 13-cis-retinal + H2O + NAD+ -> 13-cis-retinoate + 2 H+ + NADH | endoplasmic reticulum | 1.2.1.36 | ALDH1A2 or ALDH1A1 | 10559215, 11007799 Closed in the default model.
MAR06680 | 13-cis-retinoate + UDP-glucuronate -> 13-cis-retinoyl-beta-D-glucuronide + UDP | endoplasmic reticulum | 2.4.1.17 | UGT2B10 or UGT2A3 or UGT2B28 or UGT3A1 or UGT2B4 or UGT1A6 or UGT3A2 or UGT2B7 or UGT2A1 or UGT2B15 or UGT2B17 or UGT2B11 or UGT1A5 or UGT1A9 or UGT1A1 or UGT1A8 or UGT1A10 or UGT1A3 or UGT1A7 or UGT1A4 | 10702251
MAR06682 | 13-cis-retinoate + H+ + NADPH + O2 -> 4-oxo-13-cis-retinoate + H2O + NADP+ | endoplasmic reticulum | 1.14.-.- | CYP26B1 | 12091498, 10823918
MAR08717 | 13-cis-retinoate + UDP-glucuronate -> 13-cis-retinoyl-glucuronide + UDP | endoplasmic reticulum | 2.4.1.17 | UGT1A1 or UGT1A8 or UGT1A10 | - Closed in the default model.
MAR06677 | 13-cis-retinal + H+ + NADPH + O2 -> 4-OH-13-cis-retinal + H2O + NADP+ | cytosol | 1.14.-.- | CYP26A1 | 9647871
MAR06678 | 13-cis-retinal + H+ + NADPH + O2 -> 4-OH-13-cis-retinal + H2O + NADP+ | endoplasmic reticulum | 1.14.-.- | CYP26A1 | 9647871
MAR06692 | A2PE-H2 + FAD <-> A2PE + FADH2 | cytosol | - | - | -
MAR06693 | A2PE + H2O <-> H+ + N-retinylidene-N-retinylethanolamine + phosphatidate-LD-PE pool | cytosol | - | - | -
MAR08697 | beta-carotene + O2 -> 2 retinal | cytosol | 3.1.6.14 | BCO1 | -
MAR08699 | 13-cis-retinal + H2O + NADP+ -> 13-cis-retinoate + 2 H+ + NADPH | cytosol | - | - | - Closed in the default model.
MAR08702 | 9-cis-retinal -> retinal | cytosol | - | - | - Closed in the default model.